Biosynthesis of cofactors - Providencia huaxiensis (part 2 of 2)
KEGG pathway prq01240
Organism: Providencia huaxiensis (Prokaryotes > Bacteria > Enterobacteria > Providencia)
Derived from the reference map by orthology, which does not show that the pathway is active here.

De novo pyrimidine biosynthesis, glutamine (+ PRPP) => UMP (module M00051, complete in this genome):
4. (S)-Dihydroorotate => Orotate. (S)-Dihydroorotate + Quinone <=> Orotate + Hydroquinone (R01868, EC 1.3.5.2). Catalysed by dihydroorotate dehydrogenase: pyrD (CYG50_09290).
5. Orotate + 5-Phospho-alpha-D-ribose 1-diphosphate => Orotidine 5'-phosphate. Orotidine 5'-phosphate + Diphosphate <=> Orotate + 5-Phospho-alpha-D-ribose 1-diphosphate (R01870, EC 2.4.2.10). Catalysed by orotate phosphoribosyltransferase: pyrE (CYG50_16420).
6. Orotidine 5'-phosphate => UMP. Orotidine 5'-phosphate <=> UMP + CO2 (R00965, EC 4.1.1.23). Catalysed by orotidine-5'-phosphate decarboxylase: pyrF (CYG50_04965).

Pyrimidine ribonucleotide biosynthesis, UMP => UDP/UTP,CDP/CTP (module M00052, complete in this genome):
1. UMP <=> UDP. ATP + UMP <=> ADP + UDP (R00158, EC 2.7.4.22). Catalysed by uridylate kinase: pyrH (CYG50_20765).
2. UDP <=> UTP. ATP + UDP <=> ADP + UTP (R00156, EC 2.7.4.6). Catalysed by nucleoside-diphosphate kinase: CYG50_02110.
3. UTP => CTP. ATP + UTP + Ammonia <=> ADP + Orthophosphate + CTP (R00571, EC 6.3.4.2). Catalysed by CTP synthase: pyrG (CYG50_21440). Alternatively: ATP + UTP + L-Glutamine + H2O <=> ADP + Orthophosphate + CTP + L-Glutamate (R00573, EC 6.3.4.2). Catalysed by CTP synthase: pyrG.
4. CTP <=> CDP. ATP + CDP <=> ADP + CTP (R00570, EC 2.7.4.6). Catalysed by nucleoside-diphosphate kinase: CYG50_02110.

NAD biosynthesis, aspartate => quinolinate => NAD (module M00115, complete in this genome):
1. L-Aspartate => Iminoaspartate. L-Aspartate + Oxygen <=> Iminoaspartate + Hydrogen peroxide (R00481, EC 1.4.3.16). Catalysed by L-aspartate oxidase: nadB (CYG50_01790).
2. Iminoaspartate => Quinolinate. Quinolinate + 2 H2O + Orthophosphate <=> Iminoaspartate + Glycerone phosphate (R04292, EC 2.5.1.72). Catalysed by quinolinate synthase: nadA (CYG50_10220).
3. Quinolinate => Nicotinate D-ribonucleotide. Nicotinate D-ribonucleotide + Diphosphate + CO2 <=> Quinolinate + 5-Phospho-alpha-D-ribose 1-diphosphate (R03348, EC 2.4.2.19). Catalysed by nicotinate-nucleotide pyrophosphorylase (carboxylating): nadC (CYG50_22675).
4. Nicotinate D-ribonucleotide => Deamino-NAD+. ATP + Nicotinate D-ribonucleotide <=> Diphosphate + Deamino-NAD+ (R03005, EC 2.7.7.18). Catalysed by nicotinate-nucleotide adenylyltransferase: nadD (CYG50_10575).
5. Deamino-NAD+ => NAD+. ATP + Deamino-NAD+ + L-Glutamine + H2O <=> AMP + Diphosphate + NAD+ + L-Glutamate (R00257, EC 6.3.5.1). Catalysed by NAD+ synthase (glutamine-hydrolysing): CYG50_01960.

Pantothenate biosynthesis, valine/L-aspartate => pantothenate (module M00119, complete in this genome):
1. L-Valine <=> 3-Methyl-2-oxobutanoic acid. L-Valine + 2-Oxoglutarate <=> 3-Methyl-2-oxobutanoic acid + L-Glutamate (R01214, EC 2.6.1.42). Catalysed by branched-chain amino acid aminotransferase: CYG50_17585.
2. 3-Methyl-2-oxobutanoic acid => 2-Dehydropantoate. 5,10-Methylenetetrahydrofolate + 3-Methyl-2-oxobutanoic acid + H2O <=> Tetrahydrofolate + 2-Dehydropantoate (R01226, EC 2.1.2.11). Catalysed by 3-methyl-2-oxobutanoate hydroxymethyltransferase: panB (CYG50_21365).
3. 2-Dehydropantoate => (R)-Pantoate. (R)-Pantoate + NADP+ <=> 2-Dehydropantoate + NADPH + H+ (R02472, EC 1.1.1.169). Catalysed by 2-dehydropantoate 2-reductase: panE (CYG50_11930).
4. New starting compound: L-Aspartate => beta-Alanine. L-Aspartate <=> beta-Alanine + CO2 (R00489, EC 4.1.1.11). Catalysed by aspartate 1-decarboxylase: panD (CYG50_21355).
5. (R)-Pantoate + beta-Alanine => Pantothenate. ATP + (R)-Pantoate + beta-Alanine <=> AMP + Diphosphate + Pantothenate (R02473, EC 6.3.2.1). Catalysed by pantoate--beta-alanine ligase: panC (CYG50_21360).

Coenzyme A biosynthesis, pantothenate => CoA (module M00120, complete in this genome):
1. Pantothenate => D-4'-Phosphopantothenate. ATP + Pantothenate <=> ADP + D-4'-Phosphopantothenate (R03018, EC 2.7.1.33). Catalysed by type I pantothenate kinase: coaA (CYG50_17275).
2. D-4'-Phosphopantothenate => (R)-4'-Phosphopantothenoyl-L-cysteine. CTP + D-4'-Phosphopantothenate + L-Cysteine <=> CMP + Diphosphate + (R)-4'-Phosphopantothenoyl-L-cysteine (R04231, EC 6.3.2.5). Catalysed by phosphopantothenoylcysteine decarboxylase / phosphopantothenate---cysteine ligase: coaBC (CYG50_16435).
3. (R)-4'-Phosphopantothenoyl-L-cysteine => Pantetheine 4'-phosphate. (R)-4'-Phosphopantothenoyl-L-cysteine <=> Pantetheine 4'-phosphate + CO2 (R03269, EC 4.1.1.36). Catalysed by phosphopantothenoylcysteine decarboxylase / phosphopantothenate---cysteine ligase: coaBC.
4. Pantetheine 4'-phosphate => Dephospho-CoA. ATP + Pantetheine 4'-phosphate <=> Diphosphate + Dephospho-CoA (R03035, EC 2.7.7.3). Catalysed by pantetheine-phosphate adenylyltransferase: coaD (CYG50_16495).
5. Dephospho-CoA => CoA. ATP + Dephospho-CoA <=> ADP + CoA (R00130, EC 2.7.1.24). Catalysed by dephospho-CoA kinase: coaE (CYG50_22650).

Biotin biosynthesis, pimeloyl-ACP/CoA => biotin (module M00123, complete in this genome):
1. Pimeloyl-[acyl-carrier protein] => 8-Amino-7-oxononanoate. Pimeloyl-[acyl-carrier protein] + L-Alanine <=> 8-Amino-7-oxononanoate + Acyl-carrier protein + CO2 (R10124, EC 2.3.1.47). Catalysed by 8-amino-7-oxononanoate synthase: bioF (CYG50_10120).
2. New starting compound: Pimeloyl-CoA => 8-Amino-7-oxononanoate. Pimeloyl-CoA + L-Alanine <=> 8-Amino-7-oxononanoate + CoA + CO2 (R03210, EC 2.3.1.47). Catalysed by 8-amino-7-oxononanoate synthase: bioF.
3. 8-Amino-7-oxononanoate => 7,8-Diaminononanoate. S-Adenosyl-L-methionine + 8-Amino-7-oxononanoate <=> S-Adenosyl-4-methylthio-2-oxobutanoate + 7,8-Diaminononanoate (R03231, EC 2.6.1.62). Catalysed by adenosylmethionine---8-amino-7-oxononanoate aminotransferase: bioA (CYG50_10130).
4. 7,8-Diaminononanoate => Dethiobiotin. ATP + 7,8-Diaminononanoate + CO2 <=> ADP + Orthophosphate + Dethiobiotin (R03182, EC 6.3.3.3). Catalysed by dethiobiotin synthetase: bioD (CYG50_05095), bioD (CYG50_10110).
5. Dethiobiotin => Biotin. Dethiobiotin + Sulfur donor + 2 S-Adenosyl-L-methionine + 2 e- + 2 H+ <=> Biotin + 2 L-Methionine + 2 5'-Deoxyadenosine (R01078, EC 2.8.1.6). Catalysed by biotin synthase: bioB (CYG50_10125).

Molybdenum cofactor biosynthesis, GTP => molybdenum cofactor (module M00880, complete in this genome):
1. GTP => (8S)-3',8-Cyclo-7,8-dihydroguanosine 5'-triphosphate. GTP + S-Adenosyl-L-methionine + Reduced acceptor <=> (8S)-3',8-Cyclo-7,8-dihydroguanosine 5'-triphosphate + 5'-Deoxyadenosine + L-Methionine + Acceptor (R09394, EC 4.1.99.22). Catalysed by GTP 3',8-cyclase: moaA (CYG50_10080).
2. (8S)-3',8-Cyclo-7,8-dihydroguanosine 5'-triphosphate => Precursor Z. (8S)-3',8-Cyclo-7,8-dihydroguanosine 5'-triphosphate + H2O <=> Precursor Z + Diphosphate (R11372, EC 4.6.1.17). Catalysed by cyclic pyranopterin monophosphate synthase: moaC (CYG50_10075).
3. Precursor Z => Molybdopterin. Precursor Z + 2 Thiocarboxy-[sulfur-carrier protein] <=> Molybdopterin + 2 Sulfur-carrier protein (R09395, EC 2.8.1.12). Catalysed by molybdopterin synthase catalytic subunit: moaE (CYG50_10065).
4. Molybdopterin => Adenylated molybdopterin. ATP + Molybdopterin <=> Diphosphate + Adenylated molybdopterin (R09726, EC 2.7.7.75). Catalysed by molybdopterin adenylyltransferase: CYG50_12300.
5. Adenylated molybdopterin => Molybdoenzyme molybdenum cofactor. Adenylated molybdopterin + Molybdate <=> Molybdoenzyme molybdenum cofactor + AMP + H2O (R09735, EC 2.10.1.1). Catalysed by molybdopterin molybdotransferase: moeA (CYG50_09970).

Adenine ribonucleotide biosynthesis, IMP => ADP,ATP (module M00049, complete in this genome):
1. IMP => N6-(1,2-Dicarboxyethyl)-AMP. GTP + IMP + L-Aspartate <=> GDP + Orthophosphate + N6-(1,2-Dicarboxyethyl)-AMP (R01135, EC 6.3.4.4). Catalysed by adenylosuccinate synthase: CYG50_17950.
2. N6-(1,2-Dicarboxyethyl)-AMP => AMP. N6-(1,2-Dicarboxyethyl)-AMP <=> Fumarate + AMP (R01083, EC 4.3.2.2). Catalysed by adenylosuccinate lyase: purB (CYG50_03375), CYG50_15365.
3. AMP => ADP. ATP + AMP <=> 2 ADP (R00127, EC 2.7.4.3). Catalysed by adenylate kinase: CYG50_21525.
4. ADP => ATP. ATP + NDP <=> ADP + Nucleoside triphosphate (R00331, EC 2.7.4.6). Catalysed by nucleoside-diphosphate kinase: CYG50_02110.

Lipoic acid biosynthesis, plants and bacteria, octanoyl-ACP => dihydrolipoyl-E2/H (module M00881, complete in this genome):
1. Octanoyl-[acp] => [Lipoyl-carrier protein E2]-N6-octanoyl-L-lysine. Octanoyl-[acp] + Lipoyl-carrier protein E2 <=> [Lipoyl-carrier protein E2]-N6-octanoyl-L-lysine + Acyl-carrier protein (R12427, EC 2.3.1.181). Catalysed by lipoyl(octanoyl) transferase: lipB (CYG50_10620).
2. [Lipoyl-carrier protein E2]-N6-octanoyl-L-lysine => Enzyme N6-(dihydrolipoyl)lysine. [Lipoyl-carrier protein E2]-N6-octanoyl-L-lysine + [Fe-S] cluster scaffold protein carrying a [4Fe-4S]2+ cluster + 2 S-Adenosyl-L-methionine + 2 Reduced [2Fe-2S] ferredoxin + 8 H+ <=> Enzyme N6-(dihydrolipoyl)lysine + [Fe-S] cluster scaffold protein + 2 Hydrogen sulfide + 4 Fe2+ + 2 L-Methionine + 2 5'-Deoxyadenosine + 2 Oxidized [2Fe-2S] ferredoxin (R12423, EC 2.8.1.8). Catalysed by lipoyl synthase: lipA (CYG50_10625).
3. From the substrate of step 1: Octanoyl-[acp] => [Glycine cleavage system H]-N6-octanoyl-L-lysine. Octanoyl-[acp] + Glycine cleavage system H <=> [Glycine cleavage system H]-N6-octanoyl-L-lysine + Acyl-carrier protein (R12428, EC 2.3.1.181). Catalysed by lipoyl(octanoyl) transferase: lipB.
4. [Glycine cleavage system H]-N6-octanoyl-L-lysine => Dihydrolipoylprotein. [Glycine cleavage system H]-N6-octanoyl-L-lysine + [Fe-S] cluster scaffold protein carrying a [4Fe-4S]2+ cluster + 2 S-Adenosyl-L-methionine + 2 Reduced [2Fe-2S] ferredoxin + 8 H+ <=> Dihydrolipoylprotein + [Fe-S] cluster scaffold protein + 2 Hydrogen sulfide + 4 Fe2+ + 2 L-Methionine + 2 5'-Deoxyadenosine + 2 Oxidized [2Fe-2S] ferredoxin (R12424, EC 2.8.1.8). Catalysed by lipoyl synthase: lipA.

Glutathione biosynthesis, glutamate => glutathione (module M00118, complete in this genome):
1. L-Glutamate => gamma-L-Glutamyl-L-cysteine. ATP + L-Glutamate + L-Cysteine <=> ADP + Orthophosphate + gamma-L-Glutamyl-L-cysteine (R00894, EC 6.3.2.2). Catalysed by glutamate---cysteine ligase: CYG50_10855.
2. gamma-L-Glutamyl-L-cysteine => Glutathione. ATP + gamma-L-Glutamyl-L-cysteine + Glycine <=> ADP + Orthophosphate + Glutathione (R00497, EC 6.3.2.3). Catalysed by glutathione synthase: gshB (CYG50_11060).

Pimeloyl-ACP biosynthesis, BioC-BioH pathway, malonyl-ACP => pimeloyl-ACP (module M00572, partly present):
1. Malonyl-[acyl-carrier protein] => Malonyl-[acp] methyl ester. S-Adenosyl-L-methionine + Malonyl-[acyl-carrier protein] <=> S-Adenosyl-L-homocysteine + Malonyl-[acp] methyl ester (R09543, EC 2.1.1.197). Catalysed by malonyl-CoA O-methyltransferase: bioC (CYG50_10115).
2. Malonyl-[acp] methyl ester => 3-Ketoglutaryl-[acp] methyl ester. Malonyl-[acp] methyl ester + Malonyl-[acyl-carrier protein] <=> 3-Ketoglutaryl-[acp] methyl ester + CO2 + Acyl-carrier protein (R10115, EC 2.3.1.179, 2.3.1.41). Catalysed by 3-oxoacyl-[acyl-carrier-protein] synthase I: fabB (CYG50_02510); 3-oxoacyl-[acyl-carrier-protein] synthase II: fabF (CYG50_03235), CYG50_18690.
3. 3-Ketoglutaryl-[acp] methyl ester => 3-Hydroxyglutaryl-[acp] methyl ester. 3-Ketoglutaryl-[acp] methyl ester + NADPH + H+ <=> 3-Hydroxyglutaryl-[acp] methyl ester + NADP+ (R10116, EC 1.1.1.100). Catalysed by 3-oxoacyl-[acyl-carrier protein] reductase: fabG (CYG50_03225), CYG50_15720, CYG50_16700, CYG50_18705, fabG (CYG50_18795).
4. 3-Hydroxyglutaryl-[acp] methyl ester => Enoylglutaryl-[acp] methyl ester. 3-Hydroxyglutaryl-[acp] methyl ester <=> Enoylglutaryl-[acp] methyl ester + H2O (R10117, EC 4.2.1.59). Catalysed by 3-hydroxyacyl-[acyl-carrier-protein] dehydratase: fabZ (CYG50_20810).
5. Enoylglutaryl-[acp] methyl ester => Glutaryl-[acp] methyl ester. Reaction R10118. No gene is listed for this step.
6. Glutaryl-[acp] methyl ester => 3-Ketopimeloyl-[acp] methyl ester. Glutaryl-[acp] methyl ester + Malonyl-[acyl-carrier protein] <=> 3-Ketopimeloyl-[acp] methyl ester + CO2 + Acyl-carrier protein (R10119, EC 2.3.1.179, 2.3.1.41). Catalysed by 3-oxoacyl-[acyl-carrier-protein] synthase I: fabB; 3-oxoacyl-[acyl-carrier-protein] synthase II: fabF, CYG50_18690.
7. 3-Ketopimeloyl-[acp] methyl ester => 3-Hydroxypimeloyl-[acp] methyl ester. 3-Ketopimeloyl-[acp] methyl ester + NADPH + H+ <=> 3-Hydroxypimeloyl-[acp] methyl ester + NADP+ (R10120, EC 1.1.1.100). Catalysed by 3-oxoacyl-[acyl-carrier protein] reductase: fabG, CYG50_15720, CYG50_16700, CYG50_18705.
8. 3-Hydroxypimeloyl-[acp] methyl ester => Enoylpimeloyl-[acp] methyl ester. 3-Hydroxypimeloyl-[acp] methyl ester <=> Enoylpimeloyl-[acp] methyl ester + H2O (R10121, EC 4.2.1.59). Catalysed by 3-hydroxyacyl-[acyl-carrier-protein] dehydratase: fabZ.
9. Enoylpimeloyl-[acp] methyl ester => Pimeloyl-[acyl-carrier protein] methyl ester. Reaction R10122. No gene is listed for this step.
10. Pimeloyl-[acyl-carrier protein] methyl ester => Pimeloyl-[acyl-carrier protein]. Pimeloyl-[acyl-carrier protein] methyl ester + H2O <=> Pimeloyl-[acyl-carrier protein] + Methanol (R09725, EC 3.1.1.85). Catalysed by pimeloyl-[acyl-carrier protein] methyl ester esterase: bioH (CYG50_14940).

C1-unit interconversion, prokaryotes (module M00140, partly present):
1. Tetrahydrofolate => 5,10-Methylenetetrahydrofolate. 5,10-Methylenetetrahydrofolate + Glycine + H2O <=> Tetrahydrofolate + L-Serine (R00945, EC 2.1.2.1). Catalysed by glycine hydroxymethyltransferase: CYG50_01975.
2. 5,10-Methylenetetrahydrofolate <=> 5,10-Methenyltetrahydrofolate. 5,10-Methylenetetrahydrofolate + NADP+ <=> 5,10-Methenyltetrahydrofolate + NADPH (R01220, EC 1.5.1.5). Catalysed by methylenetetrahydrofolate dehydrogenase (NADP+) / methenyltetrahydrofolate cyclohydrolase: folD (CYG50_21710).
3. 5,10-Methenyltetrahydrofolate <=> 10-Formyltetrahydrofolate. 5,10-Methenyltetrahydrofolate + H2O <=> 10-Formyltetrahydrofolate + H+ (R01655, EC 3.5.4.9). Catalysed by methylenetetrahydrofolate dehydrogenase (NADP+) / methenyltetrahydrofolate cyclohydrolase: folD.
4. 10-Formyltetrahydrofolate => Tetrahydrofolate. Reaction R00943. No gene is listed for this step.

Further reactions:
Hydrogenobyrinate a,c diamide => Cob(II)yrinate a,c diamide. Hydrogenobyrinate a,c diamide + Cobalt ion + ATP + H2O <=> Cob(II)yrinate a,c diamide + Orthophosphate + ADP + H+ (R05227, EC 6.6.1.2). Catalysed by cobaltochelatase CobS: CYG50_01035, CYG50_12690.
Cob(II)yrinate a,c diamide => Adenosyl cobyrinate a,c diamide. 2 ATP + 2 Cob(II)yrinate a,c diamide + [Reduced NADPH---hemoprotein reductase] <=> 2 Triphosphate + 2 Adenosyl cobyrinate a,c diamide + [Oxidized NADPH---hemoprotein reductase] (R12184, EC 2.5.1.17). Catalysed by cob(I)alamin adenosyltransferase: cobO (CYG50_04890).
Coproporphyrin III => Fe-coproporphyrin III. Fe-coproporphyrin III + 2 H+ <=> Coproporphyrin III + Fe2+ (R11329, EC 4.99.1.9). Catalysed by protoporphyrin/coproporphyrin ferrochelatase: CYG50_21530.
D-Fructose 6-phosphate => D-Mannose 6-phosphate. D-Mannose 6-phosphate <=> D-Fructose 6-phosphate (R00772, EC 5.3.1.8). Catalysed by mannose-6-phosphate isomerase: manA (CYG50_05055).
D-Glucose 1-phosphate => UDP-glucose. UTP + D-Glucose 1-phosphate <=> Diphosphate + UDP-glucose (R00289, EC 2.7.7.9). Catalysed by UTP--glucose-1-phosphate uridylyltransferase: galU (CYG50_04730).
UDP-glucose => UDP-glucuronate. UDP-glucose + H2O + 2 NAD+ <=> UDP-glucuronate + 2 NADH + 2 H+ (R00286, EC 1.1.1.22). Catalysed by UDPglucose 6-dehydrogenase: CYG50_16355.
Thiamin monophosphate => Thiamine. Thiamin monophosphate + H2O <=> Thiamine + Orthophosphate (R02135, EC 3.1.3.1). Catalysed by alkaline phosphatase: phoA.
8-Amino-7-(carboxyamino)nonanoate => Dethiobiotin. 8-Amino-7-(carboxyamino)nonanoate + ATP <=> Dethiobiotin + ADP + Orthophosphate (R12934, EC 6.3.3.3). Catalysed by dethiobiotin synthetase: bioD.
Chorismate => 4-Amino-4-deoxychorismate. Chorismate + L-Glutamine <=> 4-Amino-4-deoxychorismate + L-Glutamate (R01716, EC 2.6.1.85). Catalysed by para-aminobenzoate synthetase component II: CYG50_14470; para-aminobenzoate synthetase component I: pabB (CYG50_04500).
4-Amino-4-deoxychorismate => 4-Aminobenzoate. 4-Amino-4-deoxychorismate <=> 4-Aminobenzoate + Pyruvate (R05553, EC 4.1.3.38). Catalysed by 4-amino-4-deoxychorismate lyase: pabC (CYG50_03240).
Heme => Heme O. Heme + H2O + trans,trans-Farnesyl diphosphate <=> Heme O + Diphosphate (R07411, EC 2.5.1.141). Catalysed by heme o synthase: cyoE (CYG50_11915).
GTP => 7,8-Dihydroneopterin 3'-triphosphate. GTP + H2O <=> 7,8-Dihydroneopterin 3'-triphosphate + Formate (R00424, EC 3.5.4.16). Catalysed by GTP cyclohydrolase IA: folE.
7,8-Dihydroneopterin 3'-triphosphate => 6-Pyruvoyltetrahydropterin. 7,8-Dihydroneopterin 3'-triphosphate <=> 6-Pyruvoyltetrahydropterin + Triphosphate (R04286, EC 4.2.3.12). Catalysed by 6-pyruvoyltetrahydropterin/6-carboxytetrahydropterin synthase: queD (CYG50_20990).
4-Methyl-5-(2-phosphooxyethyl)thiazole + 4-Amino-5-hydroxymethyl-2-methylpyrimidine diphosphate => Thiamin monophosphate. 4-Amino-5-hydroxymethyl-2-methylpyrimidine diphosphate + 4-Methyl-5-(2-phosphooxyethyl)thiazole <=> Diphosphate + Thiamin monophosphate (R03223, EC 2.5.1.3). Catalysed by thiamine-phosphate pyrophosphorylase: thiE.
NAD+ => NADP+. ATP + NAD+ <=> ADP + NADP+ (R00104, EC 2.7.1.23). Catalysed by NAD+ kinase: nadK (CYG50_01740).
6-Hydroxymethyl-7,8-dihydropterin diphosphate => N-[(7,8-Dihydropterin-6-yl)methyl]-4-(beta-D-ribofuranosyl)aniline 5'-phosphate. 6-Hydroxymethyl-7,8-dihydropterin diphosphate + 4-(beta-D-Ribofuranosyl)aniline 5'-phosphate <=> N-[(7,8-Dihydropterin-6-yl)methyl]-4-(beta-D-ribofuranosyl)aniline 5'-phosphate + Diphosphate (R10339, EC 2.5.1.105). Catalysed by 7,8-dihydropterin-6-yl-methyl-4-(beta-D-ribofuranosyl)aminobenzene 5'-phosphate synthase: CYG50_03720.
Dihydrofolate <=> Folate. Dihydrofolate + NAD+ <=> Folate + NADH + H+ (R02235, EC 1.5.1.3). Catalysed by dihydrofolate reductase: folA.
Folate => Tetrahydrofolate. Tetrahydrofolate + 2 NAD+ <=> Folate + 2 NADH + 2 H+ (R00937, EC 1.5.1.3). Catalysed by dihydrofolate reductase: folA.
Tetrahydrofolate <=> THF-L-glutamate. ATP + Tetrahydrofolate + L-Glutamate <=> ADP + Orthophosphate + THF-L-glutamate (R00942, EC 6.3.2.17). Catalysed by dihydrofolate synthase / folylpolyglutamate synthase: folC.
Folate => Tetrahydrofolate. Tetrahydrofolate + 2 NADP+ <=> Folate + 2 NADPH + 2 H+ (R00940, EC 1.5.1.3). Catalysed by dihydrofolate reductase: folA.
Dihydrofolate <=> Folate. Dihydrofolate + NADP+ <=> Folate + NADPH + H+ (R02236, EC 1.5.1.3). Catalysed by dihydrofolate reductase: folA.
UDP-glucuronate <=> UDP-D-galacturonate (R01385, EC 5.1.3.6). Catalysed by UDP-glucuronate 4-epimerase: CYG50_16350.
4-Amino-5-hydroxymethyl-2-methylpyrimidine => 4-Amino-2-methyl-5-(phosphooxymethyl)pyrimidine. ATP + 4-Amino-5-hydroxymethyl-2-methylpyrimidine <=> ADP + 4-Amino-2-methyl-5-(phosphooxymethyl)pyrimidine (R03471, EC 2.7.1.49). Catalysed by hydroxymethylpyrimidine/phosphomethylpyrimidine kinase: thiD.
5-(2-Hydroxyethyl)-4-methylthiazole => 4-Methyl-5-(2-phosphooxyethyl)thiazole. ATP + 5-(2-Hydroxyethyl)-4-methylthiazole <=> ADP + 4-Methyl-5-(2-phosphooxyethyl)thiazole (R04448, EC 2.7.1.50). Catalysed by hydroxyethylthiazole kinase: thiM (CYG50_16365).
Enzyme N6-(dihydrolipoyl)lysine <=> Enzyme N6-(lipoyl)lysine. Enzyme N6-(dihydrolipoyl)lysine + NAD+ <=> Enzyme N6-(lipoyl)lysine + NADH + H+ (R07618, EC 1.8.1.4). Catalysed by dihydrolipoyl dehydrogenase: lpdA (CYG50_22695).
Pyridoxal <=> Pyridoxal phosphate. ATP + Pyridoxal <=> ADP + Pyridoxal phosphate (R00174, EC 2.7.1.35). Catalysed by pyridoxine kinase: pdxK (CYG50_06315), pdxY (CYG50_07320).
L-Methionine => S-Adenosyl-L-methionine. Orthophosphate + Diphosphate + S-Adenosyl-L-methionine <=> ATP + L-Methionine + H2O (R00177, EC 2.5.1.6). Catalysed by S-adenosylmethionine synthetase: metK (CYG50_22440).
Nicotinamide => Nicotinate. Nicotinamide + H2O <=> Nicotinate + Ammonia (R01268, EC 3.5.1.19). Catalysed by nicotinamidase/pyrazinamidase: pncA (CYG50_04670).
Nicotinate => Nicotinate D-ribonucleotide. Nicotinate D-ribonucleotide + Diphosphate + ADP + Orthophosphate <=> Nicotinate + 5-Phospho-alpha-D-ribose 1-diphosphate + ATP + H2O + H+ (R01724, EC 6.3.4.21). Catalysed by nicotinate phosphoribosyltransferase: pncB (CYG50_09300).
Cob(I)alamin => Cobamide coenzyme. ATP + Cob(I)alamin <=> Triphosphate + Cobamide coenzyme (R01492, EC 2.5.1.17). Catalysed by cob(I)alamin adenosyltransferase: cobO.
Pyridoxine <=> Pyridoxine phosphate. ATP + Pyridoxine <=> ADP + Pyridoxine phosphate (R01909, EC 2.7.1.35). Catalysed by pyridoxine kinase: pdxK, pdxY.
L-Cysteine => [Enzyme]-S-sulfanylcysteine. [Enzyme]-cysteine + L-Cysteine <=> [Enzyme]-S-sulfanylcysteine + L-Alanine (R07460, EC 2.8.1.7). Catalysed by cysteine desulfurase: CYG50_02055.
Octanoic acid => [Lipoyl-carrier protein E2]-N6-octanoyl-L-lysine. ATP + Octanoic acid + Lipoyl-carrier protein E2 <=> [Lipoyl-carrier protein E2]-N6-octanoyl-L-lysine + AMP + Diphosphate (R12429, EC 6.3.1.20). Catalysed by lipoate---protein ligase: CYG50_07520.
7,8-Dihydrobiopterin => Tetrahydrobiopterin. Tetrahydrobiopterin + NADP+ <=> 7,8-Dihydrobiopterin + NADPH + H+ (R11765, EC 1.5.1.3). Catalysed by dihydrofolate reductase: folA.
THF-polyglutamate <=> THF-polyglutamate. ATP + THF-polyglutamate(n) + L-Glutamate <=> ADP + Orthophosphate + THF-polyglutamate(n+1) (R04241, EC 6.3.2.17). Catalysed by dihydrofolate synthase / folylpolyglutamate synthase: folC.

Other genes on the map:
CYG50_18300: SCP2 domain-containing protein [K24843]

Modules complete in this genome:
Riboflavin biosynthesis, plants and bacteria, GTP => riboflavin/FMN/FAD (M00125)
Tetrahydrofolate biosynthesis, GTP => THF (M00126)
Thiamine biosynthesis, prokaryotes, AIR (+ DXP/tyrosine) => TMP/TPP (M00127)
Adenine ribonucleotide biosynthesis, IMP => ADP,ATP (M00049)
De novo pyrimidine biosynthesis, glutamine (+ PRPP) => UMP (M00051)
Pyrimidine ribonucleotide biosynthesis, UMP => UDP/UTP,CDP/CTP (M00052)
NAD biosynthesis, aspartate => quinolinate => NAD (M00115)
Menaquinone biosynthesis, chorismate (+ polyprenyl-PP) => menaquinol (M00116)
Ubiquinone biosynthesis, prokaryotes, chorismate (+ polyprenyl-PP) => ubiquinol (M00117)
Glutathione biosynthesis, glutamate => glutathione (M00118)
Pantothenate biosynthesis, valine/L-aspartate => pantothenate (M00119)
Coenzyme A biosynthesis, pantothenate => CoA (M00120)
Heme biosynthesis, plants and bacteria, glutamate => heme (M00121)
Biotin biosynthesis, pimeloyl-ACP/CoA => biotin (M00123)
Pyridoxal phosphate biosynthesis, erythrose-4P => pyridoxal-P (M00124)
Siroheme biosynthesis, glutamyl-tRNA => siroheme (M00846)
Lipoic acid biosynthesis, plants and bacteria, octanoyl-ACP => dihydrolipoyl-E2/H (M00881)
Molybdenum cofactor biosynthesis, GTP => molybdenum cofactor (M00880)
Ubiquinone biosynthesis, O2-independent, prokaryotes, chorismate (+ polyprenyl-PP) => ubiquinol (M00989)
